acetate conversion to acetyl-CoA in an organism or community that the file does not name
Subsystem of P_copri_DSM18205 (cumbof/muODE), a genome-scale metabolic model of an organism or community that the file does not name. It holds 3 reactions.

1. Acetate:CoA ligase (AMP-forming), EC 6.2.1.1
   ATP + CoA + Acetate => PPi + H+ + AMP + Acetyl-CoA  (cytosol)

2. ATP:acetate adenylyltransferase, EC 6.2.1.1
   ATP + Acetate => PPi + Acetyl adenylate  (cytosol)

3. acetyl adenylate:CoA acetyltransferase, EC 6.2.1.1
   CoA + Acetyl adenylate => H+ + AMP + Acetyl-CoA  (cytosol)